Carbon fixation pathways in prokaryotes - Elizabethkingia sp. M8
KEGG pathway eliz00720
Organism: Elizabethkingia sp. M8 (Prokaryotes > Bacteria > Bacteroidota > Elizabethkingia)
The steps and any description are KEGG's general ones. This genome's genes are matched to them by orthology.
Class: Metabolism > Energy metabolism

[Reductive citrate cycle (Arnon-Buchanan cycle) (module M00173, partly present)]
(1) Acetyl-CoA => Pyruvate. Reaction R01196 or R10866. No gene is listed for this step.
(2) Pyruvate => Phosphoenolpyruvate. Reaction R00199 or R00206. No gene is listed for this step.
(3) Phosphoenolpyruvate => Oxaloacetate. Orthophosphate + Oxaloacetate <=> H2O + Phosphoenolpyruvate + CO2 (R00345, EC 4.1.1.31). Catalysed by phosphoenolpyruvate carboxylase: JCR23_18045.
(4) Oxaloacetate => (S)-Malate. (S)-Malate + NAD+ <=> Oxaloacetate + NADH + H+ (R00342, EC 1.1.1.37). Catalysed by malate dehydrogenase: JCR23_15615.
(5) (S)-Malate <=> Fumarate. (S)-Malate <=> Fumarate + H2O (R01082, EC 4.2.1.2). Catalysed by fumarate hydratase, class I: JCR23_11320; fumarate hydratase, class II: fumC (JCR23_11305).
(6) Fumarate <=> Succinate. Quinone + Succinate <=> Hydroquinone + Fumarate (R02164, EC 1.3.5.1). Catalysed by succinate dehydrogenase flavoprotein subunit: JCR23_08500, JCR23_16150; succinate dehydrogenase iron-sulfur subunit: JCR23_08490, JCR23_16160; succinate dehydrogenase cytochrome b subunit: JCR23_08505, JCR23_16145.
(7) Succinate => Succinyl-CoA. ATP + Succinate + CoA <=> ADP + Orthophosphate + Succinyl-CoA (R00405, EC 6.2.1.5). Catalysed by succinyl-CoA synthetase alpha subunit: sucD (JCR23_05690); succinyl-CoA synthetase beta subunit: sucC (JCR23_15015).
(8) Succinyl-CoA => 2-Oxoglutarate. Reaction R01197. No gene is listed for this step.
(9) 2-Oxoglutarate => Isocitrate. Isocitrate + NADP+ <=> 2-Oxoglutarate + CO2 + NADPH + H+ (R00267, EC 1.1.1.42). Catalysed by isocitrate dehydrogenase: JCR23_02415.
(10) Isocitrate => cis-Aconitate. Isocitrate <=> cis-Aconitate + H2O (R01900, EC 4.2.1.3). Catalysed by aconitate hydratase: JCR23_11630, acnA (JCR23_17135).
(11) cis-Aconitate => Citrate. Citrate <=> cis-Aconitate + H2O (R01325, EC 4.2.1.3). Catalysed by aconitate hydratase: JCR23_11630, acnA.
(12) Citrate => (3S)-Citryl-CoA. Reaction R01322. No gene is listed for this step.
(13) (3S)-Citryl-CoA => Oxaloacetate + Acetyl-CoA. Reaction R00354. No gene is listed for this step.

[Further reactions]
Acetyl-CoA => Malonyl-CoA. ATP + Acetyl-CoA + HCO3- <=> ADP + Orthophosphate + Malonyl-CoA (R00742, EC 6.4.1.2). Catalysed by acetyl-CoA carboxylase, biotin carboxylase subunit: accC (JCR23_08765); acetyl-CoA carboxylase carboxyl transferase subunit alpha: JCR23_08820; acetyl-CoA carboxylase carboxyl transferase subunit beta: accD (JCR23_11050); acetyl-CoA carboxylase biotin carboxyl carrier protein: accB (JCR23_08760).
(S)-Methylmalonyl-CoA => (R)-Methylmalonyl-CoA. (R)-Methylmalonyl-CoA <=> (S)-Methylmalonyl-CoA (R02765, EC 5.1.99.1). Catalysed by methylmalonyl-CoA/ethylmalonyl-CoA epimerase: mce (JCR23_06340).
(R)-Methylmalonyl-CoA <=> Succinyl-CoA (R00833, EC 5.4.99.2). Catalysed by methylmalonyl-CoA mutase: scpA (JCR23_11340), JCR23_00235.
Acetoacetyl-CoA => Acetyl-CoA. 2 Acetyl-CoA <=> CoA + Acetoacetyl-CoA (R00238, EC 2.3.1.9). Catalysed by acetyl-CoA C-acetyltransferase: JCR23_16245, JCR23_16260, JCR23_00335.
10-Formyltetrahydrofolate => 5,10-Methenyltetrahydrofolate. 5,10-Methenyltetrahydrofolate + H2O <=> 10-Formyltetrahydrofolate + H+ (R01655, EC 3.5.4.9). Catalysed by methylenetetrahydrofolate dehydrogenase (NADP+) / methenyltetrahydrofolate cyclohydrolase: JCR23_11420.
5,10-Methenyltetrahydrofolate => 5,10-Methylenetetrahydrofolate. 5,10-Methylenetetrahydrofolate + NADP+ <=> 5,10-Methenyltetrahydrofolate + NADPH (R01220, EC 1.5.1.5). Catalysed by methylenetetrahydrofolate dehydrogenase (NADP+) / methenyltetrahydrofolate cyclohydrolase: JCR23_11420.
5,10-Methylenetetrahydrofolate => 5-Methyltetrahydrofolate. 5-Methyltetrahydrofolate + NAD+ <=> 5,10-Methylenetetrahydrofolate + NADH + H+ (R07168, EC 1.5.1.54). Catalysed by methylenetetrahydrofolate reductase (NADH): metF (JCR23_12765).
Acetate => Acetyl-CoA. ATP + Acetate + CoA <=> AMP + Diphosphate + Acetyl-CoA (R00235, EC 6.2.1.1). Catalysed by acetyl-CoA synthetase: acs (JCR23_18385).
